Model Exported from COBRA Toolbox (emilpaulitz/PCM): MetaCyc:ketogenesis
Organism: an organism or community that the file does not name
3 reactions and 11 genes.

1. acetyl-CoA:acetyl-CoA C-acetyltransferase (R00238), EC 2.3.1.16, 2.3.1.9
   2 [FA0705] CoA 2:0 [Acetyl coenzyme A] + 4 H+, proton <=> CoA + Acetoacetyl-CoA  (chloroplast)
   Genes: lcl_NC_053044.1_prot_XP_039687629.1_91 or lcl_NC_053045.1_prot_XP_013458662.2_6751 or lcl_NC_053046.1_prot_XP_003618039.1_4696 or lcl_NC_053046.1_prot_XP_024639132.1_4695
   Note: Evidence and GPR from Uniprot or BRENDA

2. acetyl-CoA:acetoacetyl-CoA C-acetyltransferase (thioester-hydrolysing, carboxymethyl-forming) (R01978), EC 2.3.3.10
   H2O, water + [FA0705] CoA 2:0 [Acetyl coenzyme A] + Acetoacetyl-CoA => CoA + (S)-3-Hydroxy-3-methylglutaryl-CoA  (chloroplast)
   Genes: Potri.003G120300 or Potri.001G111700 or Potri.003G120400
   Note: Evidence and GPR from Uniprot or BRENDA

3. (S)-3-hydroxy-3-methylglutaryl-CoA acetoacetate-lyase (acetyl-CoA-forming) (R01360), EC 4.1.3.4
   (S)-3-Hydroxy-3-methylglutaryl-CoA => [FA0705] CoA 2:0 [Acetyl coenzyme A] + 4 H+, proton + Acetoacetate  (chloroplast)
   Genes: Potri.001G274100 or Potri.009G068600 or Potri.006G036800 or Potri.016G035100
   Note: Evidence and GPR from Uniprot or BRENDA